Aminobenzoate degradation in Lactiplantibacillus plantarum
Subsystem of Lactobacillus plantarum strain CAUH2 (Tjmoutinho/Lactobacillus), a genome-scale metabolic model of Lactiplantibacillus plantarum. It holds 3 reactions and 2 genes.
The model file names no subsystems; reactions are grouped by the subsystem or pathway that their identifiers have in BiGG, VMH, KEGG or MetaCyc, so a group may be only a fragment of its pathway.

reaction | equation | compartment | EC | gene rule | PMID
Acylamide aminohydrolase | H2O + Benzamide => NH3 + Benzoate | cytosol | 3.5.1.4 | 1590_._195_._peg_._380 | -
rxn03721 | H2O + DNTP <=> H+ + PNP + DETP | cytosol | 3.1.8.1 | 1590_._195_._peg_._625 | -
rxn03837 | H2O + Paraoxon <=> H+ + PNP + Diethylphosphoric acid | cytosol | 3.1.8.1 | 1590_._195_._peg_._625 | -